KBase model GCF_000737575.1: Glyoxylate and dicarboxylate metabolism
Organism: Synechococcus sp. KORDI-49
9 reactions and 6 genes.
The model file names no subsystems; reactions are grouped by the subsystem or pathway that their identifiers have in BiGG, VMH, KEGG or MetaCyc, so a group may be only a fragment of its pathway.

1. (R)-Glycerate:NAD+ oxidoreductase, EC 1.1.1.60
   NAD + Glycerate ⇌ NADH + H+ + Tartronate semialdehyde  (cytosol)
   Genes: KR49_RS07190
   KEGG R01745

2. (R)-Glycerate:NADP+ oxidoreductase, EC 1.1.1.60
   NADP + Glycerate ⇌ NADPH + H+ + Tartronate semialdehyde  (cytosol)
   Genes: KR49_RS07190
   KEGG R01747

3. hydroxypyruvate aldose-ketose-isomerase, EC 5.3.1.22
   Tartronate semialdehyde → Hydroxypyruvate  (cytosol)
   KEGG R01394

4. Glycolate:oxygen 2-oxidoreductase, EC 1.1.3.15
   O2 + Glycolate → H2O2 + Glyoxalate  (cytosol)
   Genes: KR49_RS11440
   KEGG R00475

5. aldehyde dehydrogenase (glyoxylate, NAD)
   H2O + NAD + Glyoxalate ⇌ NADH + 2 H+ + Oxalate  (cytosol)
   Genes: KR49_RS10710

6. 4-hydroxy-2-oxoglutarate glyoxylate-lyase (pyruvate-forming), EC 4.1.3.16, 4.1.3.42
   4-Hydroxy-2-oxoglutarate ⇌ Pyruvate + Glyoxalate  (cytosol)
   Genes: KR49_RS09700
   KEGG R00470

7. 10-Formyltetrahydrofolate amidohydrolase, EC 3.5.1.10
   H2O + 10-Formyltetrahydrofolate → Formate + H+ + Tetrahydrofolate  (cytosol)
   Genes: KR49_RS08045
   KEGG R00944

8. L-Glutamate:ferredoxin oxidoreductase (transaminating), EC 1.4.7.1
   2 L-Glutamate + 2 Oxidizedferredoxin ⇌ 2-Oxoglutarate + L-Glutamine + 2 H+ + 2 Reducedferredoxin  (cytosol)
   Genes: KR49_RS09835
   KEGG R00021

9. hydroxypyruvate carboxy-lyase (glycolaldehyde-forming), EC 4.1.1.40
   CO2 + Glycolaldehyde → H+ + Hydroxypyruvate  (cytosol)
   KEGG R01393

Genes: KR49_RS07190, KR49_RS10710, KR49_RS11440, KR49_RS09700, KR49_RS08045, KR49_RS09835